Pantothenate and CoA biosynthesis in Lactiplantibacillus plantarum
Subsystem of Lactobacillus plantarum strain FlyG20.1.4 (Tjmoutinho/Lactobacillus), a genome-scale metabolic model of Lactiplantibacillus plantarum. It holds 11 reactions and 8 genes.
The model file names no subsystems; reactions are grouped by the subsystem or pathway that their identifiers have in BiGG, VMH, KEGG or MetaCyc, so a group may be only a fragment of its pathway.

- ATP + PAN <-> ADP + H+ + 4-phosphopantothenate in the cytosol. ATP:pantothenate 4'-phosphotransferase (EC 2.7.1.33), encoded by 1590_._608_._peg_._1589 or 1590_._608_._peg_._1589.
- CTP + L-Cysteine + 4-phosphopantothenate -> PPi + CMP + 2 H+ + (R)-4'-Phosphopantothenoyl-L-cysteine in the cytosol. (R)-4'-Phosphopantothenate:L-cysteine ligase (EC 6.3.2.5), encoded by 1590_._608_._peg_._426.
- ATP + N-Pantothenoylcysteine <-> ADP + H+ + (R)-4'-Phosphopantothenoyl-L-cysteine in the cytosol. ATP:pantothenate 4'-phosphotransferase (EC 2.7.1.33), encoded by 1590_._608_._peg_._1589.
- H+ + (R)-4'-Phosphopantothenoyl-L-cysteine -> CO2 + Phosphopantetheine in the cytosol. N-[(R)-4'-Phosphopantothenoyl]-L-cysteine carboxy-lyase (EC 4.1.1.36), encoded by 1590_._608_._peg_._426 and 1590_._608_._peg_._426.
- ATP + Phosphopantetheine <-> PPi + Dephospho-CoA in the cytosol. ATP:pantetheine-4'-phosphate adenylyltransferase (EC 2.7.7.3), encoded by 1590_._608_._peg_._1052.
- ATP + Dephospho-CoA -> ADP + CoA + H+ in the cytosol. ATP:dephospho-CoA 3'-phosphotransferase (EC 2.7.1.24), encoded by 1590_._608_._peg_._641.
- ATP + Pantetheine <-> ADP + H+ + Phosphopantetheine in the cytosol. ATP:pantothenate 4'-phosphotransferase (EC 2.7.1.33, 2.7.1.34), encoded by 1590_._608_._peg_._1589.
- ATP + L-Cysteine + 4-phosphopantothenate -> PPi + AMP + 2 H+ + (R)-4'-Phosphopantothenoyl-L-cysteine in the cytosol. (R)-4'-Phosphopantothenate:L-cysteine ligase (EC 6.3.2.5, 6.3.2.51), encoded by 1590_._608_._peg_._426.
- NADP + Pantoate <-> NADPH + H+ + 2-Dehydropantoate in the cytosol. (R)-Pantoate:NADP+ 2-oxidoreductase (EC 1.1.1.169), encoded by (1590_._608_._peg_._1957 or 1590_._608_._peg_._3185 or 1590_._608_._peg_._3251) or (1590_._608_._peg_._1957 or 1590_._608_._peg_._3185 or 1590_._608_._peg_._3251).
- H2O + 3-Methyl-2-oxobutanoate + 5-10-Methylenetetrahydrofolate <-> Tetrahydrofolate + 2-Dehydropantoate in the cytosol. 5,10-Methylenetetrahydrofolate:3-methyl-2-oxobutanoate hydroxymethyltransferase (EC 2.1.2.11), encoded by 1590_._608_._peg_._3120.
- CoA + apo-ACP -> Adenosine 3-5-bisphosphate + ACP in the cytosol. CoA:apo-[acyl-carrier-protein] pantetheinephosphotransferase (EC 2.7.8.-, 2.7.8.7), no gene assigned.

Genes: 1590_._608_._peg_._426, 1590_._608_._peg_._641, 1590_._608_._peg_._1052, 1590_._608_._peg_._1589, 1590_._608_._peg_._1957, 1590_._608_._peg_._3185, 1590_._608_._peg_._3251, 1590_._608_._peg_._3120